Sulfur cycle - Bradyrhizobium guangzhouense
KEGG pathway bgz01320
Organism: Bradyrhizobium guangzhouense (Prokaryotes > Bacteria > Alphaproteobacteria > Bradyrhizobium)
Derived from the reference map by orthology, which does not show that the pathway is active here.
Only part of this genome's gene assignments is listed here.
Class: Pathway map

Assimilatory sulfate reduction, sulfate => H2S (module M00176, complete in this genome)
1) Sulfate => Adenylyl sulfate. ATP + Sulfate <=> Diphosphate + Adenylyl sulfate (R00529, EC 2.7.7.4). Catalysed by bifunctional enzyme CysN/CysC: cysC (XH91_06245); sulfate adenylyltransferase subunit 2: XH91_06250.
2) Adenylyl sulfate => 3'-Phosphoadenylyl sulfate. ATP + Adenylyl sulfate <=> ADP + 3'-Phosphoadenylyl sulfate (R00509, EC 2.7.1.25). Catalysed by bifunctional enzyme CysN/CysC: cysC.
3) 3'-Phosphoadenylyl sulfate => Sulfite. Thioredoxin + 3'-Phosphoadenylyl sulfate <=> Thioredoxin disulfide + Sulfite + Adenosine 3',5'-bisphosphate (R02021, EC 1.8.4.8). Catalysed by phosphoadenosine phosphosulfate reductase: XH91_06275.
4) Sulfite => Hydrogen sulfide. Hydrogen sulfide + 3 NADP+ + 3 H2O <=> Sulfite + 3 NADPH + 3 H+ (R00858, EC 1.8.1.2). Catalysed by sulfite reductase (NADPH) flavoprotein alpha-component: XH91_17750; sulfite reductase (NADPH) hemoprotein beta-component: XH91_06265.

Further reactions
- Thiosulfate => Sulfate. Thiosulfate + 5 H2O + 8 Ferricytochrome c <=> 2 Sulfate + 8 Ferrocytochrome c + 10 H+ (R10151). Catalysed by L-cysteine S-thiosulfotransferase: soxA (XH91_21970), soxA (XH91_25380), soxA (XH91_33340); L-cysteine S-thiosulfotransferase: soxX (XH91_21985), soxX (XH91_25365), soxX (XH91_33325); S-sulfosulfanyl-L-cysteine sulfohydrolase: soxB (XH91_21965), soxB (XH91_33350); sulfane dehydrogenase subunit SoxC: soxC (XH91_02900), soxC (XH91_07665), soxC (XH91_10885), soxC (XH91_21960); sulfur-oxidizing protein SoxZ: soxZ (XH91_21975), soxZ (XH91_25375), soxZ (XH91_33335); S-disulfanyl-L-cysteine oxidoreductase SoxD: XH91_02905, XH91_07660, XH91_10890, XH91_21955.
- Hydrogen sulfide => Sulfur. Hydrogen sulfide + 2 Ferricytochrome c <=> Sulfur + 2 Ferrocytochrome c + 2 H+ (R09499, EC 1.8.2.3). Catalysed by sulfide dehydrogenase [flavocytochrome c] flavoprotein chain: XH91_25360.
- Hydrogen sulfide => L-Cysteine. O-Acetyl-L-serine + Hydrogen sulfide <=> L-Cysteine + Acetate (R00897, EC 2.5.1.47). Catalysed by cysteine synthase: cysK (XH91_17415), XH91_18625.

Modules complete in this genome
- Cysteine biosynthesis, serine => cysteine (M00021)
- Assimilatory sulfate reduction, sulfate => H2S (M00176)
- Sulfur oxidation, SOX system, thiosulfate => sulfate (M00595)
